One subsystem of Mada85 (Talon-Jost/SynCom), a genome-scale metabolic model of an organism or community that the file does not name: 3 reactions and 5 genes.

reaction | equation | compartment | EC | gene rule | PMID
L-Tyrosine,tetrahydrobiopterin:oxygen oxidoreductase (3-hydroxylating) | O2 + L-Tyrosine + Tetrahydrobiopterin → H2O + Dihydrobiopterin + L-Dopa | cytosol | 1.14.16.2 | gnl_DSMZ_unitig_0_quiver_consensus_2781164_2780274 | -
3,4-Dihydroxy-L-phenylalanine:2-oxoglutarate aminotransferase | 2-Oxoglutarate + L-Dopa ⇌ L-Glutamate + 3-(3,4-Dihydroxyphenyl)pyruvate | cytosol | 2.6.1.49 | gnl_DSMZ_unitig_0_quiver_consensus_1029142_1030572 or gnl_DSMZ_unitig_0_quiver_consensus_1041524_1042957 or gnl_DSMZ_unitig_0_quiver_consensus_1611197_1609722 or gnl_DSMZ_unitig_0_quiver_consensus_2972428_2973930 | -
L-tyrosine,tetrahydrobiopterin:oxygen oxidoreductase(3-hydroxylating) | O2 + L-Tyrosine + Tetrahydrobiopterin → L-Dopa + 4a-Hydroxytetrahydrobiopterin | cytosol | 1.14.16.2 | gnl_DSMZ_unitig_0_quiver_consensus_2781164_2780274 | -

Subsystem: (S)-reticuline biosynthesis II